De Novo Triacylglycerol Biosynthesis TG(14:1(9Z)/20:1(11Z)/20:5(5Z,8Z,11Z,14Z,17Z)) (SMP0073363, PW074379)

Organism: Bos taurus
Category: Metabolic

Description:
A triglyceride (TG, triacylglycerol, TAG, or triacylglyceride) is an ester derived from glycerol and three fatty acids. Triglycerides are the main constituents of body fat in humans and other animals, as well as vegetable fat. They are also present in the blood to enable the bidirectional transference of adipose fat and blood glucose from the liver, and are a major component of human skin oils (Wikipedia). De novo biosynthesis of triglycerides is also known as the phosphatidic acid pathway, and it is mainly associated with the liver and adipose tissue. All membrane-localized enzymes are coloured dark green in the image. First, dihydroxyacetone phosphate (or glycerone phosphate) from glycolysis is used by the cytosolic enzyme glycerol-3-phosphate dehydrogenase [NAD(+)] to synthesize sn-glycerol 3-phosphate. Second, the mitochondrial outer membrane enzyme glycerol-3-phosphate acyltransferase esterifies an acyl-group to the sn-1 position of sn-glycerol 3-phosphate to form 1-acyl-sn-glycerol 3-phosphate (lysophosphatidic acid or LPA). The next three steps are localized to the endoplasmic reticulum membrane. The enzyme 1-acyl-sn-glycerol-3-phosphate acyltransferase converts LPA into phosphatidic acid (1,2-diacyl-sn-glycerol 3-phosphate) by esterifying an acyl-group to the sn-2 position of the glycerol backbone. Next, magnesium-dependent phosphatidate phosphatase catalyzes the conversion of phosphatidic acid into diacylglycerol. Last, the enzyme diacylglycerol O-acyltransferase synthesizes triacylglycerol from diacylglycerol and a fatty acyl-CoA.

Proteins:
Glycerol-3-phosphate dehydrogenase [NAD(+)], cytoplasmic (GPD1, Q5EA88); Dihydroxyacetone phosphate acyltransferase (GNPAT, A4IF87); Lipin 1 (LPIN1, E1BPE8); Diacylglycerol O-acyltransferase 1 (DGAT1, Q8MK44); 1-acyl-sn-glycerol-3-phosphate acyltransferase alpha (AGPAT1, Q95JH2)

Metabolites:
Coenzyme A; DG(14:1(9Z)/20:1(11Z)/0:0); Dihydroxyacetone phosphate; Eicosapentaenoyl-CoA; Glycerol 3-phosphate; Gondoyl-CoA; Hydrogen Ion; LPA(14:1(9Z)/0:0); Myristoleoyl-CoA; NAD; NADH; PA(14:1(9Z)/20:1(11Z)); Phosphate; TG(14:1(9Z)/20:1(11Z)/20:5(5Z,8Z,11Z,14Z,17Z)); Water

Reactions:
1. NADH + Dihydroxyacetone phosphate + Hydrogen Ion => NAD + Glycerol 3-phosphate; catalyst: Glycerol-3-phosphate dehydrogenase [NAD(+)], cytoplasmic (GPD1)
2. Myristoleoyl-CoA + Glycerol 3-phosphate => Coenzyme A + LPA(14:1(9Z)/0:0); catalyst: Dihydroxyacetone phosphate acyltransferase (GNPAT)
3. Transport: LPA(14:1(9Z)/0:0) [Mitochondrial Outer Membrane] => LPA(14:1(9Z)/0:0) [Endoplasmic Reticulum Membrane]
4. Gondoyl-CoA + LPA(14:1(9Z)/0:0) => Coenzyme A + PA(14:1(9Z)/20:1(11Z)); catalyst: 1-acyl-sn-glycerol-3-phosphate acyltransferase alpha (AGPAT1)
5. Water + PA(14:1(9Z)/20:1(11Z)) => DG(14:1(9Z)/20:1(11Z)/0:0) + Phosphate; catalyst: Lipin 1 (LPIN1)
6. DG(14:1(9Z)/20:1(11Z)/0:0) + Eicosapentaenoyl-CoA => TG(14:1(9Z)/20:1(11Z)/20:5(5Z,8Z,11Z,14Z,17Z)) + Coenzyme A; catalyst: Diacylglycerol O-acyltransferase 1 (DGAT1)

Linked pathways:
Glycolysis via Dihydroxyacetone phosphate